One subsystem of output_orthofinder_from_IAI1 (PaulineGHG/aucomana), a genome-scale metabolic model of an organism or community that the file does not name: 4 reactions and 5 genes.

1. glucose-1-phosphatase/inositol phosphatase
   H2O + α-D-glucopyranose 1-phosphate => phosphate + D-glucopyranose  (cytosol)
   Genes: c1137

2. glucokinase
   D-glucopyranose + ATP => D-glucopyranose 6-phosphate + ADP + H+  (cytosol)
   Genes: c2927

3. phosphoglucomutase
   α-D-glucopyranose 1-phosphate <=> D-glucopyranose 6-phosphate  (cytosol)
   Genes: c0775

4. glucose dehydrogenase
   a ubiquinone [cytosol] + D-glucopyranose [extracellular] => an ubiquinol [cytosol] + D-glucono-1,5-lactone [extracellular]
   Genes: (c0922) or (c0153)

Genes: c2927, c1137, c0775, c0922, c0153

Subsystem: glucose and glucose-1-phosphate degradation